Pathway: Nitrogen cycle - Methanogenium sp. S4BF
KEGG pathway mesb01310
Organism: Methanogenium sp. S4BF (Prokaryotes > Archaea > Methanobacteriota > Methanogenium)
Projected from a reference pathway through KEGG orthologs, so not all of it need apply to this organism.
Class: Pathway map

This map is essentially the same as map00910 Nitrogen metabolism, but an emphasis here is how chemical compounds are transformed as a biogeochemical cycle and how different microorganisms are involved in specific transformation processes represented by KEGG module M numbers. They include: nitrogen fixation of converting atmospheric nitrogen to ammonia by diazotrophs, such as Rhizobium and Klebsiella, nitrification or oxidation of ammonia to nitrite and nitrate by denitrifying bacteria, such as Nitrosospira, denitrification or reduction of nitrate ultimately to molecular nitrogen by denitrifying bacteria, such as Pseudomonas, dissimilatory nitrate reduction from nitrate to ammonia by many bacteria including Enterobacteria, and annamox or anaerobic ammonium oxidation for conversion of nitrite and ammonium ion directly to molecular nitrogen by certain Planctomycetota. In the nitrogen cycle, eukaryotes are involved only in the energy-consuming assimilatory nitrate reduction. More details of organism groups responsible for each transformation step can be viewed from Taxonomy mapping.

## Reactions
Nitrogen => Ammonia. 16 ATP + Nitrogen + 8 Reduced ferredoxin + 8 H+ + 16 H2O <=> 16 Orthophosphate + 16 ADP + 8 Oxidized ferredoxin + 2 Ammonia + Hydrogen (R05185, EC 1.18.6.1). Catalysed by nitrogenase molybdenum-iron protein alpha chain: nifD (L1S32_08735); nitrogenase iron protein NifH: cfbC (L1S32_07765), nifH (L1S32_08720); nitrogenase molybdenum-iron protein beta chain: L1S32_08740.

## Modules complete in this genome
Nitrogen fixation, nitrogen => ammonia (M00175)
